Pathway: Pentose phosphate pathway - Escherichia coli P12b
KEGG pathway elp00030
Organism: Escherichia coli P12b (Prokaryotes > Bacteria > Enterobacteria > Escherichia)
Derived from the reference map by orthology, which does not show that the pathway is active here.
Class: Metabolism > Carbohydrate metabolism

The pentose phosphate pathway is a process of glucose turnover that produces NADPH as reducing equivalents and pentoses as essential parts of nucleotides. There are two different phases in the pathway. One is irreversible oxidative phase in which glucose-6P is converted to ribulose-5P by oxidative decarboxylation, and NADPH is generated. The other is reversible non-oxidative phase in which phosphorylated sugars are interconverted to generate xylulose-5P, ribulose-5P, and ribose-5P. Phosphoribosyl pyrophosphate (PRPP) formed from ribose-5P is an activated compound used in the biosynthesis of histidine and purine/pyrimidine nucleotides. This pathway map also shows the Entner-Doudoroff pathway where 6-P-gluconate is dehydrated and then cleaved into pyruvate and glyceraldehyde-3P.

## Pentose phosphate pathway (Pentose phosphate cycle) (module M00004, complete in this genome)
Step 1: beta-D-Glucose 6-phosphate => D-Glucono-1,5-lactone 6-phosphate. beta-D-Glucose 6-phosphate + NADP+ <=> D-Glucono-1,5-lactone 6-phosphate + NADPH + H+ (R02736, EC 1.1.1.363, 1.1.1.49). Catalysed by glucose-6-phosphate 1-dehydrogenase: P12B_c1233. Alternatively: beta-D-Glucose 6-phosphate + NAD+ <=> D-Glucono-1,5-lactone 6-phosphate + NADH + H+ (R10907, EC 1.1.1.363). Catalysed by glucose-6-phosphate 1-dehydrogenase: P12B_c1233.
Step 2: D-Glucono-1,5-lactone 6-phosphate => 6-Phospho-D-gluconate. D-Glucono-1,5-lactone 6-phosphate + H2O <=> 6-Phospho-D-gluconate (R02035, EC 3.1.1.31). Catalysed by 6-phosphogluconolactonase: ybhE (P12B_c0729).
Step 3: 6-Phospho-D-gluconate => D-Ribulose 5-phosphate. 6-Phospho-D-gluconate + NADP+ <=> D-Ribulose 5-phosphate + CO2 + NADPH + H+ (R01528, EC 1.1.1.44). Catalysed by 6-phosphogluconate dehydrogenase: P12B_c2133. Alternatively: 6-Phospho-D-gluconate + NAD+ <=> D-Ribulose 5-phosphate + CO2 + NADH + H+ (R10221, EC 1.1.1.343). Catalysed by 6-phosphogluconate dehydrogenase: P12B_c2133.
Step 4: D-Ribulose 5-phosphate <=> D-Xylulose 5-phosphate (R01529, EC 5.1.3.1). Catalysed by ribulose-phosphate 3-epimerase: P12B_c3484.
Step 5: From the product of step 3: D-Ribulose 5-phosphate <=> D-Ribose 5-phosphate. D-Ribose 5-phosphate <=> D-Ribulose 5-phosphate (R01056, EC 5.3.1.6). Catalysed by ribose 5-phosphate isomerase A: rpiA (P12B_c3007); ribose 5-phosphate isomerase B: rpiB (P12B_c4194).
Step 6: D-Ribose 5-phosphate + D-Xylulose 5-phosphate <=> Sedoheptulose 7-phosphate + D-Glyceraldehyde 3-phosphate. Sedoheptulose 7-phosphate + D-Glyceraldehyde 3-phosphate <=> D-Ribose 5-phosphate + D-Xylulose 5-phosphate (R01641, EC 2.2.1.1). Catalysed by transketolase: tktA (P12B_c3027), tktB (P12B_c2567).
Step 7: Sedoheptulose 7-phosphate + D-Glyceraldehyde 3-phosphate <=> D-Erythrose 4-phosphate + D-Fructose 6-phosphate (R08575, EC 2.2.1.2). Catalysed by transaldolase: tal2 (P12B_c0007), tal1 (P12B_c2566).
Step 8: D-Erythrose 4-phosphate + D-Xylulose 5-phosphate <=> D-Fructose 6-phosphate + D-Glyceraldehyde 3-phosphate. D-Fructose 6-phosphate + D-Glyceraldehyde 3-phosphate <=> D-Erythrose 4-phosphate + D-Xylulose 5-phosphate (R01067, EC 2.2.1.1). Catalysed by transketolase: tktA, tktB.
Step 9: D-Fructose 6-phosphate <=> alpha-D-Glucose 6-phosphate. alpha-D-Glucose 6-phosphate <=> D-Fructose 6-phosphate (R13199, EC 5.3.1.9). Catalysed by glucose-6-phosphate isomerase: P12B_c4131.
Step 10: alpha-D-Glucose 6-phosphate <=> beta-D-Glucose 6-phosphate (R02739, EC 5.3.1.9). Catalysed by glucose-6-phosphate isomerase: P12B_c4131.

## Entner-Doudoroff pathway, glucose-6P => glyceraldehyde-3P + pyruvate (module M00008, complete in this genome)
Step 1: beta-D-Glucose 6-phosphate => D-Glucono-1,5-lactone 6-phosphate. Reaction R02736 (P12B_c1233), as in step 1 of module M00004.
Step 2: D-Glucono-1,5-lactone 6-phosphate => 6-Phospho-D-gluconate. Reaction R02035 (ybhE), as in step 2 of module M00004.
Step 3: 6-Phospho-D-gluconate => 2-Dehydro-3-deoxy-6-phospho-D-gluconate. 6-Phospho-D-gluconate <=> 2-Dehydro-3-deoxy-6-phospho-D-gluconate + H2O (R02036, EC 4.2.1.12). Catalysed by phosphogluconate dehydratase: P12B_c1234.
Step 4: 2-Dehydro-3-deoxy-6-phospho-D-gluconate <=> D-Glyceraldehyde 3-phosphate + Pyruvate (R05605, EC 4.1.2.14). Catalysed by 2-dehydro-3-deoxyphosphogluconate aldolase / (4S)-4-hydroxy-2-oxoglutarate aldolase: P12B_c1235.

## Formaldehyde assimilation, ribulose monophosphate pathway (module M00345, partly present)
Step 1: D-Ribulose 5-phosphate + Formaldehyde <=> D-arabino-Hex-3-ulose 6-phosphate. Reaction R05338. No gene is listed for this step.
Step 2: D-arabino-Hex-3-ulose 6-phosphate <=> D-Fructose 6-phosphate. Reaction R05339. No gene is listed for this step.
Step 3: D-Fructose 6-phosphate => D-Fructose 1,6-bisphosphate. ATP + D-Fructose 6-phosphate <=> ADP + D-Fructose 1,6-bisphosphate (R00756, EC 2.7.1.11). Catalysed by 6-phosphofructokinase 1: pfkA (P12B_c4032); 6-phosphofructokinase 2: pfkB (P12B_c1360).
Step 4: D-Fructose 1,6-bisphosphate <=> D-Glyceraldehyde 3-phosphate. D-Fructose 1,6-bisphosphate <=> Glycerone phosphate + D-Glyceraldehyde 3-phosphate (R01068, EC 4.1.2.13). Catalysed by fructose-bisphosphate aldolase, class II: P12B_c3018; fructose-bisphosphate aldolase, class I: fbaB (P12B_c2195).

## Further reactions
D-Ribose 5-phosphate <=> 5-Phospho-alpha-D-ribose 1-diphosphate. ATP + D-Ribose 5-phosphate <=> AMP + 5-Phospho-alpha-D-ribose 1-diphosphate (R01049, EC 2.7.6.1). Catalysed by ribose-phosphate pyrophosphokinase: prsA (P12B_c1928).
2-Dehydro-3-deoxy-D-gluconate => 2-Dehydro-3-deoxy-6-phospho-D-gluconate. ATP + 2-Dehydro-3-deoxy-D-gluconate <=> ADP + 2-Dehydro-3-deoxy-6-phospho-D-gluconate (R01541, EC 2.7.1.45). Catalysed by 2-dehydro-3-deoxygluconokinase: kdgK (P12B_c3655).
D-Fructose 1,6-bisphosphate => D-Fructose 6-phosphate. D-Fructose 1,6-bisphosphate + H2O <=> D-Fructose 6-phosphate + Orthophosphate (R00762, EC 3.1.3.11). Catalysed by fructose-1,6-bisphosphatase II: glpX (P12B_c4040), P12B_c3023; fructose-1,6-bisphosphatase I: P12B_c4337.
alpha-D-Glucose 6-phosphate <=> beta-D-Fructose 6-phosphate (R02740, EC 5.3.1.9). Catalysed by glucose-6-phosphate isomerase: P12B_c4131.
D-Gluconic acid => 6-Phospho-D-gluconate. ATP + D-Gluconic acid <=> ADP + 6-Phospho-D-gluconate (R01737, EC 2.7.1.12). Catalysed by gluconokinase: gntK (P12B_c3538), idnK (P12B_c4375).
D-Gluconic acid <=> 2-Keto-D-gluconic acid. D-Gluconic acid + NADP+ <=> 2-Keto-D-gluconic acid + NADPH + H+ (R01739, EC 1.1.1.215). Catalysed by glyoxylate/hydroxypyruvate/2-ketogluconate reductase: tkrA (P12B_c3682).
D-Ribose <=> D-Ribose 5-phosphate. ATP + D-Ribose <=> ADP + D-Ribose 5-phosphate (R01051, EC 2.7.1.15). Catalysed by ribokinase: rbsK (P12B_c3891).
alpha-D-Ribose 1-phosphate <=> D-Ribose 5-phosphate (R01057, EC 5.4.2.2, 5.4.2.7). Catalysed by phosphoglucomutase: P12B_c0660; phosphopentomutase: yhfW (P12B_c3478), deoB (P12B_c4458).
2-Deoxy-D-ribose 1-phosphate <=> 2-Deoxy-D-ribose 5-phosphate (R02749, EC 5.4.2.7). Catalysed by phosphopentomutase: yhfW, deoB.
2-Deoxy-D-ribose 5-phosphate <=> D-Glyceraldehyde 3-phosphate. 2-Deoxy-D-ribose 5-phosphate <=> D-Glyceraldehyde 3-phosphate + Acetaldehyde (R01066, EC 4.1.2.4). Catalysed by deoxyribose-phosphate aldolase: deoC (P12B_c4456).
Deoxyribose <=> 2-Deoxy-D-ribose 5-phosphate. 2-Deoxy-D-ribose 5-phosphate + ADP <=> Deoxyribose + ATP (R02750, EC 2.7.1.15). Catalysed by ribokinase: rbsK.
D-Ribose 1,5-bisphosphate => 5-Phospho-alpha-D-ribose 1-diphosphate. D-Ribose 1,5-bisphosphate + ATP <=> 5-Phospho-alpha-D-ribose 1-diphosphate + ADP (R06836, EC 2.7.4.23). Catalysed by ribose 1,5-bisphosphokinase: phnN (P12B_c4198).

## Modules complete in this genome
Glucuronate degradation, glucuronate => pyruvate + glyceraldehyde-3P (M00061)
Pentose phosphate pathway (Pentose phosphate cycle) (M00004)
PRPP biosynthesis, ribose-5P => PRPP (M00005)
Pentose phosphate pathway, oxidative phase, glucose-6P => ribulose-5P (M00006)
Pentose phosphate pathway, non-oxidative phase, fructose-6P => ribose-5P (M00007)
Entner-Doudoroff pathway, glucose-6P => glyceraldehyde-3P + pyruvate (M00008)
Galacturonate degradation, bacteria, galacturonate => pyruvate + glyceraldehyde-3P (M00631)
